AGORA2 Bacillus cereus BAG1X1 3: Alanine and aspartate metabolism
Organism: Bacillus cereus BAG1X1 3
15 reactions and 33 genes.

1. L-alanine dehydrogenase (ALAD_L), EC 1.4.1.1
   L-alanine + Water + Nicotinamide adenine dinucleotide -> proton + Nicotinamide adenine dinucleotide - reduced + Ammonium + Pyruvate  (cytosol)
   Genes: 1053172.3.936.peg or 1053172.3.4973.peg

2. ala-L[c]:3-oxopropanoate aminotransferase (L_ALAOPAT), EC 2.6.1.18
   2-methyl-3-oxopropanoate + L-alanine <-> (S)-3-aminoisobutyric acid + Pyruvate  (cytosol)
   Genes: WP_000648380.1 or WP_002077948.1

3. Alanine Racemase (ALAR), EC 5.1.1.1
   L-alanine <-> D-alanine  (cytosol)
   Genes: 1053172.3.3538.peg or 1053172.3.5259.peg

4. D-alanine--D-alanine ligase (EC 6.3.2.4) (ALAALA)
   2 D-alanine + ATP -> ADP + D-Alanyl-D-alanine + proton + hydrogenphosphate  (cytosol)

5. D-Amino acid dehydrogenase (DAAD), EC 1.4.99.1
   D-alanine + Flavin adenine dinucleotide oxidized + Water -> Flavin adenine dinucleotide reduced + Ammonium + Pyruvate  (cytosol)
   Genes: ICG_RS14950

6. D-Aspartate:2-oxoglutarate aminotransferase (DASPAT)
   4-hydroxy-2-oxoglutarate(2-) + D-aspartate <-> erythro-4-hydroxy-L-glutamate(1-) + Oxaloacetate  (cytosol)
   Genes: WP_002077948.1 or WP_000648380.1

7. Aspartate Transaminase (ASPTA), EC 2.6.1.1
   2-Oxoglutarate + L-aspartate <-> L-glutamate + Oxaloacetate  (cytosol)
   Genes: 1053172.3.1866.peg or 1053172.3.2591.peg or 1053172.3.2939.peg or 1053172.3.2998.peg or 1053172.3.3068.peg or 1053172.3.3079.peg or 1053172.3.3626.peg or 1053172.3.4000.peg or 1053172.3.659.peg or 1053172.3.664.peg

8. D-Aspartate Oxidase (DASPO1)
   D-aspartate + Water + O2 -> Hydrogen peroxide + Ammonium + Oxaloacetate  (cytosol)
   Genes: WP_001215275.1

9. N-Acetyl-L-Aspartate Amidohydrolase (NACASPAH), EC 3.5.1.15
   N-acetyl-L-aspartate(2-) + Water -> Acetate + L-aspartate  (cytosol)
   Genes: ICG_RS16575

10. Argininosuccinate Synthase (ARGSS), EC 6.3.4.5
   L-aspartate + ATP + L-citrulline -> AMP + N(omega)-(L-Arginino)succinate + proton + Diphosphate  (cytosol)
   Genes: 1053172.3.929_23.peg

11. Argininosuccinate Lyase (ARGSL), EC 4.3.2.1
   N(omega)-(L-Arginino)succinate <-> L-arginine + Fumarate  (cytosol)
   Genes: 1053172.3.2116_26.peg or 1053172.3.5218_25.peg or 1053172.3.930_26.peg

12. Asparagine Synthase (Glutamine-Hydrolysing) (ASNS1), EC 6.3.5.4
   L-aspartate + ATP + L-glutamine + Water -> AMP + L-asparagine + L-glutamate + proton + Diphosphate  (cytosol)
   Genes: 1053172.3.304_11.peg or 1053172.3.3395_11.peg or 1053172.3.3855_11.peg or 1053172.3.4420_11.peg

13. L-Asparagine Amidohydrolase / Cyanoamino Acid Metabolism / Nitrogen Metabolism Ec:3.5.1.1 Ec:3.5.1.38 (r0127)
   L-asparagine + Water -> L-aspartate + Ammonium  (cytosol)
   Genes: 1053172.3.4051_15.peg

14. asparagine synthetase (ASNS2), EC 6.3.1.1
   L-aspartate + ATP + Ammonium -> AMP + L-asparagine + proton + Diphosphate  (cytosol)
   Genes: 1053172.3.3802.peg

15. L-aspartase (ASPT), EC 4.3.1.1
   L-aspartate -> Fumarate + Ammonium  (cytosol)
   Genes: ICG_RS24230 or WP_000224172.1 or ICG_RS18610 or WP_000562159.1

Genes: 1053172.3.936.peg, 1053172.3.4973.peg, 1053172.3.3538.peg, 1053172.3.5259.peg, 1053172.3.2116_26.peg, 1053172.3.5218_25.peg, 1053172.3.930_26.peg, 1053172.3.929_23.peg, 1053172.3.304_11.peg, 1053172.3.3395_11.peg, 1053172.3.3855_11.peg, 1053172.3.4420_11.peg, 1053172.3.3802.peg, ICG_RS24230, WP_000224172.1, ICG_RS18610, WP_000562159.1, 1053172.3.1866.peg, 1053172.3.2591.peg, 1053172.3.2939.peg, 1053172.3.2998.peg, 1053172.3.3068.peg, 1053172.3.3079.peg, 1053172.3.3626.peg, 1053172.3.4000.peg, 1053172.3.659.peg, 1053172.3.664.peg, ICG_RS14950, WP_002077948.1, WP_000648380.1, WP_001215275.1, ICG_RS16575, 1053172.3.4051_15.peg